KBase model GCF_001584185.1: Methane metabolism
Organism: Collimonas pratensis
3 reactions and 4 genes.
The model file names no subsystems; reactions are grouped by the subsystem or pathway that their identifiers have in BiGG, VMH, KEGG or MetaCyc, so a group may be only a fragment of its pathway.

- ATP + D-fructose-6-phosphate ⇌ ADP + H+ + D-fructose-1,6-bisphosphate in the cytosol. ATP:D-fructose-6-phosphate 1-phosphotransferase (EC 2.7.1.11), encoded by CPter91_RS15285. KEGG R00756.
- H2O + D-fructose-1,6-bisphosphate → Phosphate + D-fructose-6-phosphate in the cytosol. D-Fructose-1,6-bisphosphate 1-phosphohydrolase (EC 3.1.3.11), encoded by CPter91_RS05455. KEGG R00762.
- D-fructose-1,6-bisphosphate ⇌ Glycerone-phosphate + Glyceraldehyde3-phosphate in the cytosol. D-fructose-1,6-bisphosphate D-glyceraldehyde-3-phosphate-lyase (glycerone-phosphate-forming) (EC 4.1.2.13), encoded by CPter91_RS21350 or CPter91_RS15290. KEGG R01068.